Propanoate Metabolism in an organism or community that the file does not name
Subsystem of target_model_Cluster23_nrps_ladderane (kaist-sbml/gem), a genome-scale metabolic model of an organism or community that the file does not name. It holds 6 reactions and 31 genes.

1. methylmalonyl-CoA mutase (MMM)
   Succinyl-CoA <=> (R)-Methylmalonyl-CoA  (cytoplasm)
   Genes: SVEN_RS32585 or SVEN_RS25150 or SVEN_RS31255 or SVEN_RS32590 or SVEN_RS22555

2. methylmalonyl-CoA epimerase (MME), EC 5.1.99.1
   (R)-Methylmalonyl-CoA <=> (S)-Methylmalonyl-CoA  (cytoplasm)
   Genes: SVEN_RS25055

3. methylmalonate-semialdehyde dehydrogenase (malonic semialdehyde) (MMSAD3), EC 1.2.1, 1.2.1.18, 1.2.1.27
   CoA + NAD+ + Malonate semialdehyde => Acetyl-CoA + CO2 + NADH  (cytoplasm)
   Genes: SVEN_RS26395 or SVEN_RS10005 or SVEN_RS35375 or SVEN_RS05885 or SVEN_RS06470 or SVEN_RS12415 or SVEN_RS22155 or SVEN_RS01540 or SVEN_RS22740 or SVEN_RS00585 or SVEN_RS27650 or SVEN_RS26525 or SVEN_RS16190 or SVEN_RS02380 or SVEN_RS33565 or SVEN_RS15285 or SVEN_RS26455

4. methylmalonate-semialdehyde dehydrogenase (methymalonate semialdehyde) (MMSAD4)
   CoA + (S)-Methylmalonate semialdehyde + NAD+ => Propanoyl-CoA + CO2 + NADH  (cytoplasm)
   Genes: SVEN_RS26395 or SVEN_RS10005 or SVEN_RS35375 or SVEN_RS05885 or SVEN_RS06470 or SVEN_RS12415 or SVEN_RS22155 or SVEN_RS01540 or SVEN_RS22740 or SVEN_RS00585 or SVEN_RS27650 or SVEN_RS26525 or SVEN_RS16190 or SVEN_RS02380 or SVEN_RS33565 or SVEN_RS15285 or SVEN_RS26455

5. propionyl-CoA carboxylase (PPCOAC), EC 6.4.1.3
   Bicarbonate + ATP + Propanoyl-CoA => H+ + Phosphate + (S)-Methylmalonyl-CoA + ADP  (cytoplasm)
   Genes: (SVEN_RS12625 and SVEN_RS22830 and SVEN_RS20795 and SVEN_RS25900 and SVEN_RS29720 and SVEN_RS22800 and SVEN_RS20800 and SVEN_RS12630) or (SVEN_RS12625 and SVEN_RS22830 and SVEN_RS20795 and SVEN_RS25900 and SVEN_RS29720 and SVEN_RS22800 and SVEN_RS20800 and SVEN_RS12630) or SVEN_RS22800 or SVEN_RS20800 or SVEN_RS12630

6. methylmalonate-semialdehyde dehydrogenase (methymalonate semialdehyde, non-decarboxylating) (MMSAD5)
   CoA + (S)-Methylmalonate semialdehyde + NAD+ => H+ + (R)-Methylmalonyl-CoA + NADH  (cytoplasm)
   Genes: SVEN_RS26395 or SVEN_RS10005 or SVEN_RS35375 or SVEN_RS05885 or SVEN_RS06470 or SVEN_RS12415 or SVEN_RS22155 or SVEN_RS01540 or SVEN_RS22740 or SVEN_RS00585 or SVEN_RS27650 or SVEN_RS26525 or SVEN_RS16190 or SVEN_RS02380 or SVEN_RS33565 or SVEN_RS15285 or SVEN_RS26455

Genes: SVEN_RS25055, SVEN_RS32585, SVEN_RS25150, SVEN_RS31255, SVEN_RS32590, SVEN_RS22555, SVEN_RS26395, SVEN_RS10005, SVEN_RS35375, SVEN_RS05885, SVEN_RS06470, SVEN_RS12415, SVEN_RS22155, SVEN_RS01540, SVEN_RS22740, SVEN_RS00585, SVEN_RS27650, SVEN_RS26525, SVEN_RS16190, SVEN_RS02380, SVEN_RS33565, SVEN_RS15285, SVEN_RS26455, SVEN_RS12625, SVEN_RS22830, SVEN_RS20795, SVEN_RS25900, SVEN_RS29720, SVEN_RS22800, SVEN_RS20800, SVEN_RS12630